# De Novo Triacylglycerol Biosynthesis TG(20:1(11Z)/24:0/18:3(9Z,12Z,15Z)) (SMP0022671, PW023546)

Organism: Homo sapiens
Category: Metabolite Pathway / Metabolic

## Steps
1. NADH + Dihydroxyacetone phosphate + Hydrogen Ion => NAD + Glycerol 3-phosphate; catalysed by Glycerol-3-phosphate dehydrogenase [NAD(+)], cytoplasmic (GPD1)
2. Gondoyl-CoA + Glycerol 3-phosphate => Coenzyme A + LPA(20:1(11Z)/0:0); catalysed by Glycerol-3-phosphate acyltransferase 1, mitochondrial (GPAM)
3. Tetracosanoyl-CoA + LPA(20:1(11Z)/0:0) => Coenzyme A + PA(20:1(11Z)/24:0); catalysed by 1-acyl-sn-glycerol-3-phosphate acyltransferase alpha (AGPAT1)
4. Water + PA(20:1(11Z)/24:0) => DG(20:1(11Z)/24:0/0:0) + Phosphate; catalysed by Phosphatidate phosphatase LPIN1 (LPIN1)
5. DG(20:1(11Z)/24:0/0:0) + alpha-Linolenoyl-CoA => Coenzyme A + TG(20:1(11Z)/24:0/18:3(9Z,12Z,15Z)); catalysed by Diacylglycerol O-acyltransferase 1 (DGAT1)

## Linked pathways
Glycolysis via Dihydroxyacetone phosphate

## Proteins
Glycerol-3-phosphate acyltransferase 1, mitochondrial (GPAM, Q9HCL2); Glycerol-3-phosphate dehydrogenase [NAD(+)], cytoplasmic (GPD1, P21695); 1-acyl-sn-glycerol-3-phosphate acyltransferase alpha (AGPAT1, Q99943); Diacylglycerol O-acyltransferase 1 (DGAT1, O75907); Phosphatidate phosphatase LPIN1 (LPIN1, Q14693)

## Metabolites
Coenzyme A; DG(20:1(11Z)/24:0/0:0); Dihydroxyacetone phosphate; Glycerol 3-phosphate; Gondoyl-CoA; Hydrogen Ion; LPA(20:1(11Z)/0:0); NAD; NADH; PA(20:1(11Z)/24:0); Phosphate; TG(20:1(11Z)/24:0/18:3(9Z,12Z,15Z)); Tetracosanoyl-CoA; Water; alpha-Linolenoyl-CoA

## Description
A triglyceride (TG, triacylglycerol, TAG, or triacylglyceride) is an ester derived from glycerol and three fatty acids. Triglycerides are the main constituents of body fat in humans and other animals, as well as vegetable fat. They are also present in the blood to enable the bidirectional transference of adipose fat and blood glucose from the liver, and are a major component of human skin oils. (Wikipedia) De novo biosynthesis of triglycerides is also known as the phosphatidic acid pathway, and it is mainly associated with the liver and adipose tissue. All membrane-localized enzymes are coloured dark green in the image. First, dihydroxyacetone phosphate (or glycerone phosphate) from glycolysis is used by the cytosolic enzyme glycerol-3-phosphate dehydrogenase [NAD(+)] to synthesize sn-glycerol 3-phosphate. Second, the mitochondrial outer membrane enzyme glycerol-3-phosphate acyltransferase esterifies an acyl-group to the sn-1 position of sn-glycerol 3-phosphate to form 1-acyl-sn-glycerol 3-phosphate (lysophosphatidic acid or LPA). The next three steps are localized to the endoplasmic reticulum membrane. The enzyme 1-acyl-sn-glycerol-3-phosphate acyltransferase converts LPA into phosphatidic acid (1,2-diacyl-sn-glycerol 3-phosphate) by esterifying an acyl-group to the sn-2 position of the glycerol backbone. Next, magnesium-dependent phosphatidate phosphatase catalyzes the conversion of phosphatidic acid into diacylglycerol. Last, the enzyme diacylglycerol O-acyltransferase synthesizes triacylglycerol from diacylglycerol and a fatty acyl-CoA.

## References
PMID 18238778, PMID 21873652, PMID 16214399, PMID 8944226, PMID 24549054, PMID 7772607, PMID 14702039, PMID 17974005